Citric Acid Cycle in an organism or community that the file does not name
Subsystem of iLF82_1304 (pascalaldo/bigg_models_data), a genome-scale metabolic model of an organism or community that the file does not name. It holds 14 reactions and 21 genes.

1. fumarate reductase, EC 1.3.99.1
   Fumarate + 2-Demethylmenaquinol 8 => 2-Demethylmenaquinone 8 + Succinate  (cytosol)
   Genes: LF82_0735 and LF82_0734 and LF82_0733 and LF82_0732

2. succinyl-CoA synthetase (ADP-forming), EC 6.2.1.5
   Succinate + ATP + Coenzyme A <=> Phosphate + ADP + Succinyl-CoA  (cytosol)
   Genes: LF82_2197 and LF82_2198

3. fumarase, EC 4.2.1.2
   Fumarate + H2O <=> L-Malate  (cytosol)
   Genes: LF82_0776 or LF82_0778

4. malate dehydrogenase, EC 1.1.1.299, 1.1.1.37
   Nicotinamide adenine dinucleotide + L-Malate <=> Oxaloacetate + H+ + Nicotinamide adenine dinucleotide - reduced  (cytosol)
   Genes: LF82_1284

5. citrate synthase, EC 2.3.3.1, 2.3.3.16, 2.3.3.3
   H2O + Acetyl-CoA + Oxaloacetate => Citrate + H+ + Coenzyme A  (cytosol)
   Genes: LF82_0875

6. aconitase (half-reaction A, Citrate hydro-lyase), EC 4.2.1.3
   Citrate <=> cis-Aconitate + H2O  (cytosol)
   Genes: LF82_0019 or LF82_0018

7. aconitase (half-reaction B, Isocitrate hydro-lyase), EC 4.2.1.3
   cis-Aconitate + H2O <=> Isocitrate  (cytosol)
   Genes: LF82_0019 or LF82_0018

8. isocitrate dehydrogenase (NADP), EC 1.1.1.42
   Isocitrate + Nicotinamide adenine dinucleotide phosphate <=> CO2 + Nicotinamide adenine dinucleotide phosphate - reduced + 2-Oxoglutarate  (cytosol)
   Genes: LF82_1086

9. 2-Oxogluterate dehydrogenase, EC 1.2.1.52, 1.2.4.2, 1.8.1.4
   Nicotinamide adenine dinucleotide + Coenzyme A + 2-Oxoglutarate => CO2 + Nicotinamide adenine dinucleotide - reduced + Succinyl-CoA  (cytosol)
   Genes: LF82_1218 and LF82_2195 and LF82_2196

10. Citrate lyase, EC 4.1.3.6
   Citrate => Acetate + Oxaloacetate  (cytosol)
   Genes: (LF82_0310 and LF82_0309 and LF82_0308) and LF82_0313

11. malate oxidase, EC 1.1.5.4
   O2 + L-Malate <=> Hydrogen peroxide + Oxaloacetate  (cytosol)

12. Malate dehydrogenase (ubiquinone 8 as acceptor)
   Ubiquinone-8 + L-Malate => Oxaloacetate + Ubiquinol-8  (cytosol)
   Genes: LF82_1386

13. Malate dehydrogenase (menaquinone 8 as acceptor)
   Menaquinone 8 + L-Malate => Menaquinol 8 + Oxaloacetate  (cytosol)
   Genes: LF82_1386

14. fumarate reductase
   Fumarate + Menaquinol 8 => Menaquinone 8 + Succinate  (cytosol)
   Genes: LF82_0735 and LF82_0734 and LF82_0733 and LF82_0732

Genes: LF82_0019, LF82_0018, LF82_1218, LF82_2195, LF82_2196, LF82_0310, LF82_0309, LF82_0308, LF82_0313, LF82_0875, LF82_0735, LF82_0734, LF82_0733, LF82_0732, LF82_0776, LF82_0778, LF82_1086, LF82_1284, LF82_1386, LF82_2197, LF82_2198